AGORA2 Escherichia coli KTE172: Urea cycle
Organism: Escherichia coli KTE172
7 reactions and 9 genes.

1. N-acetylglutamate synthase (ACGS), EC 2.3.1.1
   Acetyl-CoA + L-glutamate -> N-acetyl-L-glutamate(2-) + CoA + H+  (cytosol)
   Genes: 1279005.3.2042_1.peg

2. Acetylornithine deacetylase, reversible (ACODAr), EC 3.5.1.14, 3.5.1.16
   N(2)-acetyl-L-ornithine + H2O <-> Acetate + Ornithine  (cytosol)
   Genes: 1279005.3.1871_14.peg or 1279005.3.2647_8.peg or 1279005.3.386_14.peg or 1279005.3.816_10.peg

3. ornithine carbamoyltransferase (OCBT), EC 2.1.3.3
   Carbamoyl phosphate + Ornithine <-> L-citrulline + H+ + phosphate  (cytosol)
   Genes: 1279005.3.3613_21.peg

4. Ornithine Decarboxylase (ORNDC), EC 4.1.1.17
   H+ + Ornithine -> CO2 + Putrescine  (cytosol)
   Genes: G434_RS13655

5. Spermidine Synthase (SPMS), EC 2.5.1.16
   S-Adenosylmethioninamine + Putrescine -> 5-Methylthioadenosine + H+ + Spermidine  (cytosol)
   Genes: G434_RS05515

6. N-acetyl-g-glutamyl-phosphate reductase (AGPR), EC 1.2.1.38
   2-acetamido-5-oxopentanoate + NADP+ + phosphate <-> N-acetyl-L-gamma-glutamyl phosphate(3-) + H+ + NADPH  (cytosol)
   Genes: 1279005.3.3318_5.peg

7. L-Glutamate 5-Semialdehyde Dehydratase (Spontaneous) (G5SADs)
   L-Glutamate 5-semialdehyde -> 1-Pyrroline-5-carboxylate + H2O + H+  (cytosol)

Genes: 1279005.3.2042_1.peg, 1279005.3.1871_14.peg, 1279005.3.2647_8.peg, 1279005.3.386_14.peg, 1279005.3.816_10.peg, 1279005.3.3318_5.peg, 1279005.3.3613_21.peg, G434_RS13655, G434_RS05515